AGORA 1.03 Aeromonas hydrophila subsp. hydrophila ATCC 7966, a genome-scale metabolic model of Aeromonas hydrophila subsp. hydrophila ATCC 7966: subsystems with one or two reactions

Aminobenzoate degradation
- 4-hydroxybenzoate + H+ <=> CO2 + Phenol in the cytosol. 4 hydroxybenzoate carboxy lyase phenol forming, encoded by g.26547.CDS.3445 or g.26547.CDS.3281.
- 4-nitrophenyl phosphate(2-) + H2O => H+ + phosphate + 4-Hydroxynitrobenzene, p-Nitrophenol in the cytosol. 4-Nitrophenyl phosphate phosphohydrolase, encoded by g.26547.CDS.2403 or g.26547.CDS.2598.

Phosphonate and phosphinate metabolism
- (2-Aminoethyl)phosphonate + pyruvate => L-alanine + Phosphonoacetaldehyde in the cytosol. 2 aminoethylphosphonate pyruvate transaminase, encoded by g.26547.CDS.1502.

Benzoate degradation
- cis-1,2-dihydroxycyclohexa-3,5-diene-1-carboxylate + NAD+ => Catechol + CO2 + H+ + NADH in the cytosol. 1,2-dihydrodihydroxybenzoate dehydrogenase (EC 1.3.1.25), encoded by g.26547.CDS.2852.
- 5-Oxo-4,5-dihydrofuran-2-acetate + H2O => 3-Oxoadipate + H+ in the cytosol. 3-oxoadipate enol-lactone hydrolase (EC 3.1.1.24), encoded by g.26547.CDS.1726 or g.26547.CDS.1561.

Methane metabolism
- hydroxymethylglutathione + NAD+ <=> S-formylglutathionate(1-) + H+ + NADH in the cytosol. formaldehyde dehydrogenase (EC 1.1.1, 1.1.1.284), encoded by g.26547.CDS.964.
- S-(hydroxymethyl)glutathione(1-) + NADP+ <=> S-formylglutathionate(1-) + H+ + NADPH in the cytosol. S-(hydroxymethyl)glutathione:NADP+ oxidoreductase, encoded by g.26547.CDS.964.

Nucleotide sugar metabolism
- dTTP + D-Glucose 1-phosphate + H+ => dTDP-glucose(2-) + Diphosphate in the cytosol. Glucose-1-Phosphate Thymidylyltransferase (EC 2.7.7.24), encoded by g.26547.CDS.2028.
- dTDP-glucose(2-) => dTDP-4-dehydro-6-deoxy-alpha-D-glucose(2-) + H2O in the cytosol. DTDPglucose 4, 6-Dehydratase (EC 4.2.1.46), encoded by g.26547.CDS.2355.

tRNA Charging
- L-Glutamyl-tRNA(Glu) + H+ + NADPH => L-Glutamate 1-semialdehyde + NADP+ + tRNA (Glu) in the cytosol. glutamyl-tRNA reductase (EC 1.2.1.70), encoded by g.26547.CDS.3275.
- ATP + L-glutamate(1-) + tRNA (Glu) => AMP + L-Glutamyl-tRNA(Glu) + Diphosphate in the cytosol. Glutamyl-tRNA synthetase (EC 6.1.1, 6.1.1.17, 6.1.1.24), encoded by g.26547.CDS.3541.

Tetrahydrobiopterin metabolism
- GTP + H2O => 7,8-dihydroneopterin 3-triphosphate(4-) + Formate + H+ in the cytosol. GTP Cyclohydrolase I (EC 3.5.4.16), encoded by 380703.5.peg.1538.
- 4a-hydroxytetrahydrobiopterin => 6,7-dihydrobiopterin + H2O in the cytosol. Tetrahydrobiopterin-4A-Carbinolamine Dehydratase, encoded by g.26547.CDS.1488 or g.26547.CDS.1109.

Biosynthesis of siderophore group nonribosomal peptides
- H2O + Isochorismate => 2,3-Dihydro-2,3-dihydroxybenzoate + pyruvate in the cytosol. isochorismatase (EC 3.3.2.1), encoded by g.26547.CDS.3684 or g.26547.CDS.2728 or g.26547.CDS.132.

Squalene and cholesterol synthesis
- ATP + (R)-mevalonate => (R)-5-phosphonatomevalonate(3-) + ADP + H+ in the cytosol. Mevalonate Kinase (ATP) Cytosol, encoded by g.26547.CDS.2912.

O-Glycan degradation
- GT1b + H2O => N-acetylneuraminate + GD1b in the cytosol. Sialidase, Cytosol (Neu2), encoded by g.26547.CDS.2239.

Aminophosphonate metabolism
- H2O + Phosphonoacetaldehyde => acetaldehyde + phosphate in the cytosol. phosphonoacetaldehyde hydrolase, encoded by g.26547.CDS.1816.

CoA catabolism
- H2O + pantetheine => cysteaminium + (R)-Pantothenate in the cytosol. (R)-Pantetheine Amidohydrolase (EC 3.5.1.92), encoded by g.26547.CDS.2683.
- N-[(R)-pantothenoyl]-L-cysteinate + ATP <=> N-((R)-4-Phosphopantothenoyl)-L-cysteine + ADP + H+ in the cytosol. ATP:Pantothenate 4-Phosphotransferase (EC 2.7.1.33), encoded by g.26547.CDS.3231.

Plant polysaccharide degradation
- H2O + Raffinose => D-Fructose + Melibiose in the cytosol. raffinose hydrolyzing enzyme (EC 3.2.1.26), encoded by g.26547.CDS.2370.

Vitamin A metabolism
- NAD+ + All-trans-Retinol <=> H+ + NADH + All-trans-Retinal in the cytosol. Retinol Dehydrogenase (All-Trans) (EC 1.1.1.1, 1.1.1.105), encoded by g.26547.CDS.1248 or g.26547.CDS.2830 or g.26547.CDS.1628.

Bile acid synthesis
- choloyl-CoA(4-) + H2O => Cholate + CoA + H+ in the cytosol. Palmitoyl Coenzyme A Hydrolase, encoded by g.26547.CDS.1331 or g.26547.CDS.1242.
- NAD+ + 5beta-cholestane-3alpha,7alpha,26-triol <=> H+ + NADH + 3alpha,7alpha-dihydroxy-5beta-cholestan-26-al in the cytosol. Alcohol Dehydrogenase Bile Acid Biosynthesis, encoded by g.26547.CDS.1248 or g.26547.CDS.1628 or g.26547.CDS.2830.

Lipoate metabolism
- ATP + Lipoate <=> lipoyl-AMP(1-) + Diphosphate in the cytosol. RE1944 (EC 2.7.7.63, 6.3.1.20), encoded by g.26547.CDS.2791 or g.26547.CDS.1994.

Carbon fixation in photosynthetic organisms
- H2O + Sedoheptulose 1,7-bisphosphate => phosphate + Sedoheptulose 7-phosphate in the cytosol. Sedoheptulose 1,7-bisphosphate 1-phosphohydrolase, encoded by g.26547.CDS.2741.

Selenoamino acid metabolism
- H2O + Se-Adenosylselenohomocysteine => Adenosine + Selenohomocysteine in the cytosol. Se-Adenosylselenohomocysteine Hydrolase (EC 3.3.1.1), encoded by g.26547.CDS.132 or g.26547.CDS.2728 or g.26547.CDS.3684.
- ATP + H2O + Selenide => AMP + phosphate + Selenophosphate in the cytosol. Selenophosphate Synthase (EC 2.7.9.3), encoded by g.26547.CDS.2163.